One subsystem of 1249655.3 (emmamglass/PATHGENN), a genome-scale metabolic model of Ehrlichia chaffeensis str. Saint Vincent: 39 reactions and 7 genes.
The model file names no subsystems; reactions are grouped by the subsystem or pathway that their identifiers have in BiGG, VMH, KEGG or MetaCyc, so a group may be only a fragment of its pathway.
Gene identifiers with a prefix, such as echa:ECHHL_0720, appear to be sequence matches in KEGG and can belong to other species.

1. C-acyltransferase(decarboxylating, oxoacyl- and enoyl-reducing), EC 1.3.1.9, 2.3.1.86
   Myristoyl-ACP + NAD <=> (2E)-Tetradecenoyl-[acp] + NADH + 2 H+  (cytosol)
   Genes: echa:ECHHL_0720 or ech:ECH_0974

2. C-acyltransferase(decarboxylating, oxoacyl- and enoyl-reducing and, EC 1.3.1.10, 2.3.1.85
   NADP + Myristoyl-ACP <=> NADPH + 2 H+ + (2E)-Tetradecenoyl-[acp]  (cytosol)
   Genes: echa:ECHHL_0720

3. Fatty-Acid Synthase, EC 2.3.1.85, 2.3.1.86, 4.2.1.59
   HMA <=> H2O + (2E)-Tetradecenoyl-[acp]  (cytosol)
   Genes: echl:ECHLIB_0101

4. (3R)-3-Hydroxypalmitoyl-[acyl-carrier-protein]:NADP+ oxidoreductase, EC 1.1.1.100, 2.3.1.85, 2.3.1.86
   R-3-hydroxypalmitoyl-acyl-carrierprotein- + NADP + 2 H+ <=> NADPH + 3-oxohexadecanoyl-acp  (cytosol)
   Genes: ech:ECH_0669 or lpak:GDS87_09945

5. 3-oxoacyl-[acyl-carrier-protein] synthase, EC 2.3.1.179, 2.3.1.180, 2.3.1.41
   Myristoyl-ACP + Malonyl-acyl-carrierprotein- <=> 3-oxohexadecanoyl-acp + CO2 + ACP  (cytosol)
   Genes: echv:ECHSTV_0262

6. 3-oxo-hexanoyl-[acyl-carrier protein] synthase, EC 2.3.1.179, 2.3.1.180, 2.3.1.41
   Malonyl-acyl-carrierprotein- + Butyryl-ACP <=> 3-Oxohexanoyl-[acp] + ACP + CO2  (cytosol)
   Genes: echv:ECHSTV_0262

7. 3-Hydroxyhexanoyl-[Acyl-Carrier Protein] Reductase, EC 1.1.1.100, 2.3.1.85, 2.3.1.86
   D-3-Hydroxyhexanoyl-[acp] + NADP <=> NADPH + 3-Oxohexanoyl-[acp]  (cytosol)
   Genes: ech:ECH_0669 or lpak:GDS87_09945

8. 3-oxo-decanoyl-[acyl-carrier protein] synthase, EC 2.3.1.179, 2.3.1.180, 2.3.1.41
   Octanoyl-ACP + Malonyl-acyl-carrierprotein- <=> 3-oxodecanoyl-acp + CO2 + ACP  (cytosol)
   Genes: echv:ECHSTV_0262

9. (3R)-3-Hydroxydecanoyl-[acyl-carrier-protein]:NADP+ oxidoreductase, EC 1.1.1.100, 2.3.1.85, 2.3.1.86
   (R)-3-Hydroxydecanoyl-[acyl-carrier protein] + NADP <=> NADPH + H+ + 3-oxodecanoyl-acp  (cytosol)
   Genes: ech:ECH_0669 or lpak:GDS87_09945

10. Beta-Ketoacyl-Acp Synthetase, EC 2.3.1.179, 2.3.1.180, 2.3.1.41
   Dodecanoyl-ACP + Malonyl-acyl-carrierprotein- <=> 3-oxotetradecanoyl-acp + CO2 + ACP  (cytosol)
   Genes: echv:ECHSTV_0262

11. 3-Oxo-Meristoyl-[Acyl-Carrier Protein] Reductase, EC 1.1.1.100, 2.3.1.85, 2.3.1.86
   HMA + NADP <=> NADPH + 3-oxotetradecanoyl-acp  (cytosol)
   Genes: ech:ECH_0669 or lpak:GDS87_09945

12. 3-oxo-octanoyl-[acyl-carrier protein] synthase, EC 2.3.1.179, 2.3.1.180, 2.3.1.41
   H+ + Hexanoyl-ACP + Malonyl-acyl-carrierprotein- <=> 3-oxooctanoyl-acp + CO2 + ACP  (cytosol)
   Genes: echv:ECHSTV_0262

13. (3R)-3-Hydroxyoctanoyl-[acyl-carrier-protein]:NADP+ oxidoreductase, EC 1.1.1.100, 2.3.1.85, 2.3.1.86
   (R)-3-Hydroxyoctanoyl-[acyl-carrier protein] + NADP <=> NADPH + H+ + 3-oxooctanoyl-acp  (cytosol)
   Genes: ech:ECH_0669 or lpak:GDS87_09945

14. Acetoacetyl-[Acyl-Carrier Protein] Synthase, EC 2.3.1.179, 2.3.1.180, 2.3.1.41
   Acetyl-ACP + Malonyl-acyl-carrierprotein- <=> Acetoacetyl-ACP + CO2 + ACP  (cytosol)
   Genes: echv:ECHSTV_0262

15. (3R)-3-Hydroxybutanoyl-[acyl-carrier protein]:NADP+ oxidoreductase, EC 1.1.1.100, 2.3.1.85, 2.3.1.86
   (R)-3-Hydroxybutanoyl-[acyl-carrier protein] + NADP <=> NADPH + Acetoacetyl-ACP  (cytosol)
   Genes: ech:ECH_0669 or lpak:GDS87_09945

16. 3-oxo-dodecanoyl-[acyl-carrier protein] synthase, EC 2.3.1.179, 2.3.1.180, 2.3.1.41
   Decanoyl-ACP + Malonyl-acyl-carrierprotein- <=> 3-oxododecanoyl-acp + CO2 + ACP  (cytosol)
   Genes: echv:ECHSTV_0262

17. 3-Oxo-Dodecanoyl-[Acyl-Carrier Protein] Reductase, EC 1.1.1.100, 2.3.1.85, 2.3.1.86
   D-3-Hydroxydodecanoyl-[acp] + NADP <=> NADPH + 3-oxododecanoyl-acp  (cytosol)
   Genes: ech:ECH_0669 or lpak:GDS87_09945

18. 3-Oxoacyl-[Acyl-Carrier-Protein] Synthase Homolog, EC 2.3.1.-, 2.3.1.179, 2.3.1.41
   H+ + hexadecanoyl-acp + Malonyl-acyl-carrierprotein- <=> 3-Oxostearoyl-[acp] + CO2 + ACP  (cytosol)
   Genes: echv:ECHSTV_0262

19. FabD, EC 2.3.1.39, 2.3.1.85, 2.3.1.86
   H+ + Malonyl-CoA + ACP <=> CoA + Malonyl-acyl-carrierprotein-  (cytosol)
   Genes: ech:ECH_0227

20. Fatty-Acid Synthase, EC 2.3.1.85, 2.3.1.86, 4.2.1.58
   (R)-3-Hydroxyoctanoyl-[acyl-carrier protein] <=> H2O + (2E)-Octenoyl-[acp]  (cytosol)
   Genes: echl:ECHLIB_0101

21. Enoyl-[Acyl-Carrier-Protein] Reductase (Nadph) (N-C8:0), EC 1.3.1.10, 1.3.1.39, 2.3.1.85
   (2E)-Octenoyl-[acp] + NADPH + H+ <=> Octanoyl-ACP + NADP  (cytosol)
   Genes: echa:ECHHL_0720

22. Trans Oct-2-Enoyl-[Acp] Reductase, EC 1.3.1.9, 2.3.1.86
   NAD + Octanoyl-ACP <=> NADH + H+ + (2E)-Octenoyl-[acp]  (cytosol)
   Genes: echa:ECHHL_0720 or ech:ECH_0974

23. Fatty-Acid Synthase, EC 2.3.1.85, 2.3.1.86, 4.2.1.58
   D-3-Hydroxyhexanoyl-[acp] <=> H2O + (2E)-Hexenoyl-[acp]  (cytosol)
   Genes: echl:ECHLIB_0101

24. Enoyl-[Acyl-Carrier-Protein] Reductase (Nadph) (N-C6:0), EC 1.3.1.10, 1.3.1.39, 2.3.1.85
   (2E)-Hexenoyl-[acp] + NADPH + H+ <=> Hexanoyl-ACP + NADP  (cytosol)
   Genes: echa:ECHHL_0720

25. Trans Hex-2-Enoyl-[Acp]-Reductase, EC 1.3.1.9, 2.3.1.86
   NAD + Hexanoyl-ACP <=> NADH + H+ + (2E)-Hexenoyl-[acp]  (cytosol)
   Genes: echa:ECHHL_0720 or ech:ECH_0974

26. Fatty-Acid Synthase, EC 2.3.1.85, 2.3.1.86, 4.2.1.58
   (R)-3-Hydroxydecanoyl-[acyl-carrier protein] <=> H2O + H+ + (2E)-Decenoyl-[acp]  (cytosol)
   Genes: echl:ECHLIB_0101

27. 2enoyl-acp reductase (c10:0), EC 1.3.1.9, 2.3.1.86
   Decanoyl-ACP + NAD <=> (2E)-Decenoyl-[acp] + NADH + 2 H+  (cytosol)
   Genes: echa:ECHHL_0720 or ech:ECH_0974

28. Enoyl-[Acyl-Carrier-Protein] Reductase (Nadph) (N-C10:0), EC 1.3.1.10, 2.3.1.85
   NADPH + 2 H+ + (2E)-Decenoyl-[acp] <=> NADP + Decanoyl-ACP  (cytosol)
   Genes: echa:ECHHL_0720

29. Crotonoyl-[Acyl-Carrier-Protein] Hydratase, EC 4.2.1.58
   (R)-3-Hydroxybutanoyl-[acyl-carrier protein] <=> H2O + But-2-enoyl-[acyl-carrier protein]  (cytosol)
   Genes: echl:ECHLIB_0101

30. 2enoyl-acp reductase (c4:0), EC 1.3.1.9, 2.3.1.86
   Butyryl-ACP + NAD <=> But-2-enoyl-[acyl-carrier protein] + NADH + 2 H+  (cytosol)
   Genes: echa:ECHHL_0720 or ech:ECH_0974

31. Enoyl-[Acyl-Carrier-Protein] Reductase (Nadph) (N-C4:0), EC 1.3.1.10
   NADPH + 2 H+ + But-2-enoyl-[acyl-carrier protein] <=> NADP + Butyryl-ACP  (cytosol)
   Genes: echa:ECHHL_0720

32. Fatty-Acid Synthase, EC 2.3.1.85, 2.3.1.86, 4.2.1.58
   D-3-Hydroxydodecanoyl-[acp] <=> H2O + (2E)-Dodecenoyl-[acp]  (cytosol)
   Genes: echl:ECHLIB_0101

33. Trans Dodec-2-Enoyl-[Acp] Reductase, EC 1.3.1.9, 2.3.1.86
   Dodecanoyl-ACP + NAD <=> (2E)-Dodecenoyl-[acp] + NADH + 2 H+  (cytosol)
   Genes: echa:ECHHL_0720 or ech:ECH_0974

34. Enoyl-[Acyl-Carrier-Protein] Reductase (Nadph) (N-C12:0), EC 1.3.1.10, 1.3.1.39, 2.3.1.85
   NADPH + 2 H+ + (2E)-Dodecenoyl-[acp] <=> NADP + Dodecanoyl-ACP  (cytosol)
   Genes: echa:ECHHL_0720

35. Fatty-Acid Synthase, EC 2.3.1.85, 2.3.1.86, 4.2.1.61
   2 H+ + R-3-hydroxypalmitoyl-acyl-carrierprotein- <=> H2O + (2E)-Hexadecenoyl-[acp]  (cytosol)
   Genes: echl:ECHLIB_0101

36. Hexadecanoyl-[Acyl-Carrier Protein:Malonyl-Coa, EC 1.3.1.10, 2.3.1.85
   (2E)-Hexadecenoyl-[acp] + NADPH + H+ <=> hexadecanoyl-acp + NADP  (cytosol)
   Genes: echa:ECHHL_0720

37. 2enoyl-acp reductase (c16:0), EC 1.3.1.9, 2.3.1.86
   NAD + hexadecanoyl-acp <=> NADH + H+ + (2E)-Hexadecenoyl-[acp]  (cytosol)
   Genes: echa:ECHHL_0720 or ech:ECH_0974

38. [Acyl-Carrier-Protein] Acetyltransferase
   CoA + H+ + hexadecanoyl-acp => Palmitoyl-CoA + ACP  (cytosol)

39. Palmitate:CoA ligase (AMP-forming), EC 6.2.1.3
   ATP + CoA + Palmitate => PPi + AMP + H+ + Palmitoyl-CoA  (cytosol)

Genes: echa:ECHHL_0720, ech:ECH_0974, echv:ECHSTV_0262, ech:ECH_0669, lpak:GDS87_09945, echl:ECHLIB_0101, ech:ECH_0227

Subsystem: Fatty acid biosynthesis